pyrimidine ribonucleosides salvage I in an organism or community that the file does not name
Subsystem of bin_038 (David-Lee86/min-com-choc), a genome-scale metabolic model of an organism or community that the file does not name. It holds 3 reactions and 2 genes.

reaction | equation | compartment | EC | gene rule | PMID
uridine kinase | cytidine + ATP => CMP + ADP + H+ | cytosol | - | (bin_038_contig25_85100_85726_-) or (bin_038_contig44_10700_11437_-) | -
Cytidine aminohydrolase | H+ + H2O + cytidine => uridine + ammonium | cytosol | - | - | -
uridine kinase | uridine + ATP => H+ + UMP + ADP | cytosol | - | (bin_038_contig25_85100_85726_-) or (bin_038_contig44_10700_11437_-) | -